SRR9275130.asm1 (Gibbons-Lab/2021_microbiome_course_data): Pyrimidine catabolism
Organism: an organism or community that the file does not name
5 reactions and 5 genes.
The model file names no subsystems; reactions are grouped by the subsystem or pathway that their identifiers have in BiGG, VMH, KEGG or MetaCyc, so a group may be only a fragment of its pathway.

1. Dihydropyrimidinase (5,6-dihydrouracil), EC 3.5.2.2
   5,6-dihydrouracil + H2O => N-Carbamoyl-beta-alanine + H+  (cytosol)
   Genes: k141_308_13 or k141_80_35

2. Dihydropyrimidinase (dihydrothymine), EC 3.5.2.2
   5,6-Dihydrothymine + H2O => 3-Ureidoisobutyrate + H+  (cytosol)
   Genes: k141_80_35

3. Beta-ureidopropionase (D-3-amino-isobutanoate forming)
   3-Ureidoisobutyrate + H2O + 2 H+ => D-3-Amino-isobutanoate + CO2 + Ammonium  (cytosol)
   Genes: k141_30_32

4. Dihydrouracil dehydrogenase (NADP), EC 1.3.1.2
   5,6-dihydrouracil + Nicotinamide adenine dinucleotide phosphate <=> H+ + Nicotinamide adenine dinucleotide phosphate - reduced + Uracil  (cytosol)
   Genes: k141_249_49 or (k141_218_8 and k141_249_49)

5. Dihydrothymin dehydrogenase (NADP), EC 1.3.1.2
   5,6-Dihydrothymine + Nicotinamide adenine dinucleotide phosphate <=> H+ + Nicotinamide adenine dinucleotide phosphate - reduced + Thymine  (cytosol)
   Genes: k141_249_49 or (k141_218_8 and k141_249_49)

Genes: k141_30_32, k141_308_13, k141_80_35, k141_249_49, k141_218_8